One subsystem of Rectum.out.p_ctg.gfa.seq.fa.len.circular.fa.058 (ParkinsonLab/ChickenGIT_modeling), a genome-scale metabolic model of an organism or community that the file does not name: 4 reactions and 1 gene.

1. 3beta-hydroxy-4beta-methyl-5alpha-cholest-7-ene-4alpha-carboxylate:NAD+ 3-oxidoreductase (decarboxylating), EC 1.1.1.170
   NAD + 3beta-Hydroxy-4beta-methyl-5alpha-cholest-7-ene-4alpha-carboxylate → NADH + CO2 + 4alpha-Methyl-5alpha-cholest-7-en-3-one  (cytosol)
   Genes: Rectum_out_p_ctg_gfa_seq_fa_len_circular_1597493_1601548

2. 3beta-hydroxy-4beta-methyl-5alpha-cholest-7-ene-4alpha-carboxylate:NADP+ 3-oxidoreductase (decarboxylating), EC 1.1.1.170
   NADP + 3beta-Hydroxy-4beta-methyl-5alpha-cholest-7-ene-4alpha-carboxylate → NADPH + CO2 + 4alpha-Methyl-5alpha-cholest-7-en-3-one  (cytosol)
   Genes: Rectum_out_p_ctg_gfa_seq_fa_len_circular_1597493_1601548

3. rxn06655, EC 1.1.1.170
   3 H+ + 3 NADPH + 3 O2 + Methostenol → 4 H2O + 3 NADP + CO2 + Lathosterol  (cytosol)
   Genes: Rectum_out_p_ctg_gfa_seq_fa_len_circular_1597493_1601548

4. rxn07325, EC 1.1.1.170
   NADP + 4alpha-Methylzymosterol-4-carboxylate → NADPH + CO2 + 3-Keto-4-methylzymosterol  (cytosol)
   Genes: Rectum_out_p_ctg_gfa_seq_fa_len_circular_1597493_1601548

Subsystem: zymosterol biosynthesis